Lipopolysaccharide biosynthesis in Vibrio sinaloensis AD032
Subsystem of AGORA2 Vibrio sinaloensis AD032, a genome-scale metabolic model of Vibrio sinaloensis AD032, version 2.01. It holds 31 reactions and 17 genes.

- phosphate + Sucrose ⇌ D-Fructose + D-Glucose 1-phosphate in the cytosol. Glucosyltransferase IV, reversible (EC 2.4.1.-), encoded by RJ46_RS06030 or RJ46_RS05930.
- D-Arabinose 5-phosphate + H2O + Phosphoenolpyruvate ⇌ 3-Deoxy-D-manno-octulosonate 8-phosphate + phosphate in the cytosol. 3-deoxy-D-manno-octulosonic-acid 8-phosphate synthease, reversible (EC 2.5.1.55), encoded by RJ46_RS07290.
- H2O + 3-Deoxy-D-manno-octulosonate 8-phosphate → 3-Deoxy-D-manno-2-octulosonate + phosphate in the cytosol. 3-deoxy-manno-octulosonate-8-phosphatase (EC 3.1.3.45), encoded by RJ46_RS15010.
- CTP + 3-Deoxy-D-manno-2-octulosonate → CMP-3-deoxy-D-manno-octulosonate + Diphosphate in the cytosol. 3-deoxy-manno-octulosonate cytidylyltransferase (EC 2.7.7.38), encoded by RJ46_RS20120.
- CMP-3-deoxy-D-manno-octulosonate + KDO-lipid IV(A) ⇌ CMP + H+ + KDO(2)-lipid IV(A) in the cytosol. 3-deoxy-D-manno-octulosonic acid transferase (EC 2.4.99.13), no gene assigned.
- Dodecanoyl-ACP (n-C12:0ACP) + KDO(2)-lipid IV(A) → acyl carrier protein + KDO(2)-lipid IV(A) with laurate in the cytosol. Endotoxin Synthesis (lauroyl transferase) (EC 2.3.1.-), encoded by RJ46_RS01415 or RJ46_RS01545.
- KDO(2)-lipid IV(A) with laurate + Myristoyl-ACP (n-C14:0ACP) → acyl carrier protein + KDO(2)-lipid (A) in the cytosol. Endotoxin Synthesis (myristoyl transferase) (EC 2.3.1.-), no gene assigned.
- ADP-L-glycero-D-manno-heptose + KDO(2)-lipid (A) → ADP + H+ + heptosyl-kdo2-lipidA in the cytosol. heptosyltransferase I (LPS core synthesis) (EC 2.4.1.-), encoded by RJ46_RS01455.
- ADP-L-glycero-D-manno-heptose + heptosyl-kdo2-lipidA → ADP + H+ + heptosyl-heptosyl-kdo2-lipidA in the cytosol. heptosyltransferase II (LPS core synthesis) (EC 2.4.1.-), encoded by RJ46_RS01420.
- ATP + heptosyl-heptosyl-kdo2-lipidA → ADP + H+ + phospho-heptosyl-heptosyl-kdo2-lipidA in the cytosol. LPS heptose kinase I (LPS core synthesis) (EC 2.7.1.166), no gene assigned.
- ADP-L-glycero-D-manno-heptose + phospho-heptosyl-heptosyl-kdo2-lipidA → ADP + H+ + heptosyl-phospho-heptosyl-heptosyl-kdo2-lipidA in the cytosol. heptosyltransferase III (LPS core synthesis) (EC 2.4.1.-), no gene assigned.
- ATP + heptosyl-phospho-heptosyl-heptosyl-kdo2-lipidA → ADP + H+ + phospho-heptosyl-phospho-heptosyl-heptosyl-kdo2-lipidA in the cytosol. LPS heptose kinase II (LPS core synthesis) (EC 2.7.1.167), no gene assigned.
- CMP-3-deoxy-D-manno-octulosonate + phospho-heptosyl-phospho-heptosyl-heptosyl-kdo2-lipidA → CMP + H+ + kdo-phospho-heptosyl-phospho-heptosyl-heptosyl-kdo2-lipidA in the cytosol. 3-deoxy-D-manno-octulosonic acid transferase III (LPS core biosynthesis) (EC 2.4.99.12), no gene assigned.
- dTDP-L-rhamnose + kdo-phospho-heptosyl-phospho-heptosyl-heptosyl-kdo2-lipidA → dTDP + H+ + inner core oligosaccharide lipid A (E coli) in the cytosol. rhamnosyltransferase I (LPS core biosynthesis) (EC 2.4.1.-), no gene assigned.
- inner core oligosaccharide lipid A (E coli) + UDPglucose → glucosyl-inner core oligosaccharide lipid A + H+ + UDP in the cytosol. glucosyltransferase I (LPS core synthesis) (EC 2.4.1.-), no gene assigned.
- glucosyl-inner core oligosaccharide lipid A + UDPglucose → galactosyl-glucosyl-inner core oligosaccharide lipid A + H+ + UDP in the cytosol. galactosyltransferase I (LPS core synthesis) (EC 2.4.1.-), no gene assigned.
- galactosyl-glucosyl-inner core oligosaccharide lipid A + UDPglucose → glucosyl-galactosyl-glucosyl-inner core oligosaccharide lipid A + H+ + UDP in the cytosol. glucosyltransferase II (LPS core synthesis) (EC 2.4.1.-), no gene assigned.
- glucosyl-galactosyl-glucosyl-inner core oligosaccharide lipid A + UDPglucose → glucosyl-glucosyl-galactosyl-glucosyl-inner core oligosaccharide lipid A + H+ + UDP in the cytosol. glucosyltransferase III (LPS core synthesis) (EC 2.4.1.-), no gene assigned.
- ADP-L-glycero-D-manno-heptose + glucosyl-glucosyl-galactosyl-glucosyl-inner core oligosaccharide lipid A → ADP + core oligosaccharide lipid A + H+ in the cytosol. heptosyltransferase IV (LPS core synthesis) (EC 2.4.1.56), no gene assigned.
- CMP-3-deoxy-D-manno-octulosonate + 2,3,23-Tetrakis(beta-hydroxymyristoyl)-D-glucosaminyl-1,6-beta-D-glucosamine 1,4-bisphosphate → CMP + H+ + KDO-lipid IV(A) in the cytosol. 3-deoxy-D-manno-octulosonic acid transferase (EC 2.4.99.12), no gene assigned.
- Sedoheptulose 7-phosphate ⇌ D-Glycero-D-manno-heptose 7-phosphate in the cytosol. sedoheptulose 7-phosphate isomerase (reversible) (EC 5.3.1.-), no gene assigned.
- ATP + D-Glycero-D-manno-heptose 7-phosphate → ADP + D-Glycero-D-manno-heptose 1,7-bisphosphate + H+ in the cytosol. D-glycero-D-manno-heptose 7-phosphate kinase (EC 2.7.1.167, 2.7.7.70), no gene assigned.
- D-Glycero-D-manno-heptose 1,7-bisphosphate + H2O → D-Glycero-D-manno-heptose 1-phosphate + phosphate in the cytosol. D-glycero-D-manno-heptose 1,7-bisphosphate phosphatase (EC 3.1.3.82, 3.1.3.83), encoded by RJ46_RS08870.
- ATP + D-Glycero-D-manno-heptose 1-phosphate + H+ → ADP-D-glycero-D-manno-heptose + Diphosphate in the cytosol. D-glycero-D-manno-hepose 1-phosphate adenyltransferase (EC 2.7.1.167, 2.7.7.70), no gene assigned.
- ADP-D-glycero-D-manno-heptose → ADP-L-glycero-D-manno-heptose in the cytosol. ADP-D-glycero-D-manno-heptose epimerase (EC 5.1.3.20), encoded by RJ46_RS01410.
- dTDP-4-dehydro-6-deoxy-L-mannose(2-) + H+ + NADPH ⇌ dTDP-L-rhamnose + NADP+ in the cytosol. dTDP-4-dehydrorhamnose reductase, reversible (EC 1.1.1.133), no gene assigned.
- H2O + UDP-3-O-(3-hydroxytetradecanoyl)-N-acetylglucosamine → Acetate + UDP-3-O-(3-hydroxytetradecanoyl)-D-glucosamine in the cytosol. UDP-3-O-acetylglucosamine deacetylase (EC 3.5.1.108), encoded by RJ46_RS09455.
- (R)-3-Hydroxytetradecanoyl-[acyl-carrier protein] + UDP-3-O-(3-hydroxytetradecanoyl)-D-glucosamine → acyl carrier protein + H+ + UDP-2,3-bis(3-hydroxytetradecanoyl)glucosamine in the cytosol. UDP-3-O-(3-hydroxymyristoyl)glucosamine acyltransferase (EC 2.3.1.191), encoded by RJ46_RS09030 or RJ46_RS09920.
- 2,3-Bis(3-hydroxytetradecanoyl)-beta-D-glucosaminyl 1-phosphate + UDP-2,3-bis(3-hydroxytetradecanoyl)glucosamine → H+ + Lipid A Disaccharide + UDP in the cytosol. Lipid A disaccaride synthase (EC 2.4.1.182), encoded by RJ46_RS09015.
- ATP + Lipid A Disaccharide → ADP + H+ + 2,3,23-Tetrakis(beta-hydroxymyristoyl)-D-glucosaminyl-1,6-beta-D-glucosamine 1,4-bisphosphate in the cytosol. Tetraacyldisaccharide 4kinase (EC 2.7.1.130), encoded by RJ46_RS20130.
- H2O + UDP-2,3-bis(3-hydroxytetradecanoyl)glucosamine → 2 H+ + 2,3-Bis(3-hydroxytetradecanoyl)-beta-D-glucosaminyl 1-phosphate + UMP in the cytosol. UDP-sugar hydrolase (EC 3.6.1.45), encoded by RJ46_RS15855.